Pentose phosphate pathway in Gardnerella vaginalis
Subsystem of 2702.98 (emmamglass/Gardnerella_Pangenome), a genome-scale metabolic model of Gardnerella vaginalis. It holds 14 reactions and 18 genes.
The model file names no subsystems; reactions are grouped by the subsystem or pathway that their identifiers have in BiGG, VMH, KEGG or MetaCyc, so a group may be only a fragment of its pathway.
The model names genes by KEGG entries, such as gvg:HMPREF0421_20297. These are probably homologs, not this organism's own genes.

- GLCN + ATP <=> 6-Phospho-D-gluconate + ADP + H+ in the cytosol. Gluconokinase (EC 2.7.1.12), encoded by gvg:HMPREF0421_20297.
- NADP + 6-Phospho-D-gluconate <=> NADPH + CO2 + D-Ribulose5-phosphate in the cytosol. Phosphogluconate Dehydrogenase (Decarboxylating) (EC 1.1.1.351, 1.1.1.44), encoded by snu:SPNA45_01674 or gvg:HMPREF0421_20299 or gvg:HMPREF0421_21329.
- D-Ribulose5-phosphate <=> D-Xylulose5-phosphate in the cytosol. Erythrose-4-Phosphate Epimerase (EC 5.1.3.1), encoded by gvh:HMPREF9231_0758.
- D-Xylulose5-phosphate + alpha-D-Ribose 5-phosphate <=> Sedoheptulose7-phosphate + Glyceraldehyde3-phosphate in the cytosol. Transketolase (EC 2.2.1.1), encoded by gva:HMPREF0424_0902 or apv:Apar_0129.
- D-Xylulose5-phosphate + D-Erythrose4-phosphate <=> Glyceraldehyde3-phosphate + 6-O-phosphonato-beta-D-fructofuranose in the cytosol. D-Fructose 6-phosphate:D-glyceraldehyde-3-phosphate glycolaldehyde transferase (EC 2.2.1.1), encoded by gva:HMPREF0424_0902 or apv:Apar_0129.
- Glyceraldehyde3-phosphate + Sedoheptulose7-phosphate <=> D-fructose-6-phosphate + D-Erythrose4-phosphate in the cytosol. Transaldolase (EC 2.2.1.2), encoded by gvg:HMPREF0421_20790.
- Phosphate + D-Xylulose5-phosphate => H2O + Glyceraldehyde3-phosphate + Acetylphosphate in the cytosol. D-Xylulose 5-Phosphate D-Glyceraldehyde-3-Phosphate-Lyase (Adding Phosphate; Acetyl-Phosphate-Forming) (EC 4.1.2.22, 4.1.2.9), encoded by gvg:HMPREF0421_20576.
- ribose-5-phosphate <=> D-Ribulose5-phosphate in the cytosol. 5-phosphoribose isomerase (EC 5.3.1.6), encoded by gvh:HMPREF9231_1170.
- 6-phospho-D-glucono-1-5-lactone + H2O <=> H+ + 6-Phospho-D-gluconate in the cytosol. 6-Phosphogluconolactonase (EC 3.1.1.31), encoded by gvg:HMPREF0421_21328.
- Ribose 1-phosphate <=> alpha-D-Ribose 5-phosphate in the cytosol. Phosphoglucomutase (EC 5.4.2.2, 5.4.2.7), encoded by stur:STURON_00823 or gva:HMPREF0424_0298.
- NADP + beta-D-Glucose 6-phosphate <=> NADPH + H+ + 6-phospho-D-glucono-1-5-lactone in the cytosol. 6-phosphoglucose dehydrogenase (EC 1.1.1.49), encoded by gvg:HMPREF0421_21326.
- ATP + D-Ribose <=> ADP + H+ + ribose-5-phosphate in the cytosol. Ribokinase (EC 2.7.1.15), encoded by gvh:HMPREF9231_0377 or phau:PH4a_17015.
- ribose-5-phosphate + ATP <=> AMP + H+ + PRPP in the cytosol. 5-phosphoribose pyrophosphorylase (EC 2.7.6.1), encoded by gvh:HMPREF9231_0378 or gvh:HMPREF9231_0708.
- deoxyribose-5-phosphate + ADP + H+ <=> Thyminose + ATP in the cytosol. Deoxyribokinase (EC 2.7.1.15), encoded by gvh:HMPREF9231_0377 or phau:PH4a_17015.